Pathway: Biosynthesis of secondary metabolites - Christiangramia sp. OXR-203
KEGG pathway chrn01110
Organism: Christiangramia sp. OXR-203 (Prokaryotes > Bacteria > Bacteroidota > Christiangramia)
Derived from the reference map by orthology, which does not show that the pathway is active here.
Only part of this genome's gene assignments is listed here.
Class: Pathway map

Reactions:
- D-erythro-1-(Imidazol-4-yl)glycerol 3-phosphate <=> 3-(Imidazol-4-yl)-2-oxopropyl phosphate. D-erythro-1-(Imidazol-4-yl)glycerol 3-phosphate <=> 3-(Imidazol-4-yl)-2-oxopropyl phosphate + H2O (R03457, EC 4.2.1.19). Catalysed by imidazoleglycerol-phosphate dehydratase / histidinol-phosphatase: hisB (T8I65_07375).
- 3-(Imidazol-4-yl)-2-oxopropyl phosphate <=> L-Histidinol phosphate. L-Histidinol phosphate + 2-Oxoglutarate <=> 3-(Imidazol-4-yl)-2-oxopropyl phosphate + L-Glutamate (R03243, EC 2.6.1.9). Catalysed by histidinol-phosphate aminotransferase: hisC (T8I65_07370).
- L-Histidinol phosphate <=> L-Histidinol. L-Histidinol phosphate + H2O <=> L-Histidinol + Orthophosphate (R03013, EC 3.1.3.15). Catalysed by imidazoleglycerol-phosphate dehydratase / histidinol-phosphatase: hisB.
- L-Glutamate <=> L-Glutamyl-tRNA(Glu). tRNA(Glu) + L-Glutamate + ATP <=> L-Glutamyl-tRNA(Glu) + Diphosphate + AMP (R05578, EC 6.1.1.17). Catalysed by glutamyl-tRNA synthetase: gltX (T8I65_00645).
- L-Glutamyl-tRNA(Glu) <=> (S)-4-Amino-5-oxopentanoate. L-Glutamyl-tRNA(Glu) + NADPH + H+ <=> (S)-4-Amino-5-oxopentanoate + tRNA(Glu) + NADP+ (R04109, EC 1.2.1.70). Catalysed by glutamyl-tRNA reductase: hemA (T8I65_01005).
- Glycine <=> Ammonia. Glycine + Tetrahydrofolate + NAD+ <=> 5,10-Methylenetetrahydrofolate + Ammonia + CO2 + NADH + H+ (R01221, EC 1.4.1.27). Catalysed by dihydrolipoyl dehydrogenase: lpdA (T8I65_05110), lpdA (T8I65_06855); glycine cleavage system T protein (aminomethyltransferase): gcvT (T8I65_08585).
- GTP <=> 2,5-Diamino-6-(5-phospho-D-ribosylamino)pyrimidin-4(3H)-one. GTP + 4 H2O <=> Formate + 2,5-Diamino-6-(5-phospho-D-ribosylamino)pyrimidin-4(3H)-one + 2 Orthophosphate (R00425, EC 3.5.4.25). Catalysed by 3,4-dihydroxy 2-butanone 4-phosphate synthase / GTP cyclohydrolase II: ribB (T8I65_05050).
- D-Ribulose 5-phosphate <=> L-3,4-Dihydroxybutan-2-one 4-phosphate. D-Ribulose 5-phosphate <=> L-3,4-Dihydroxybutan-2-one 4-phosphate + Formate (R07281, EC 4.1.99.12). Catalysed by 3,4-dihydroxy 2-butanone 4-phosphate synthase / GTP cyclohydrolase II: ribB.
- L-Methionine <=> S-Adenosyl-L-methionine. Orthophosphate + Diphosphate + S-Adenosyl-L-methionine <=> ATP + L-Methionine + H2O (R00177, EC 2.5.1.6). Catalysed by S-adenosylmethionine synthetase: metK (T8I65_13075).
- L-Aspartate <=> 4-Phospho-L-aspartate. ATP + L-Aspartate <=> ADP + 4-Phospho-L-aspartate (R00480, EC 2.7.2.4). Catalysed by bifunctional aspartokinase / homoserine dehydrogenase 1: thrA (T8I65_05930).
- (2S,4S)-4-Hydroxy-2,3,4,5-tetrahydrodipicolinate <=> 2,3,4,5-Tetrahydrodipicolinate. 2,3,4,5-Tetrahydrodipicolinate + NAD+ + H2O <=> (2S,4S)-4-Hydroxy-2,3,4,5-tetrahydrodipicolinate + NADH + H+ (R04198, EC 1.17.1.8). Catalysed by 4-hydroxy-tetrahydrodipicolinate reductase: dapB (T8I65_11155).
- (2S,4S)-4-Hydroxy-2,3,4,5-tetrahydrodipicolinate <=> 2,3,4,5-Tetrahydrodipicolinate. 2,3,4,5-Tetrahydrodipicolinate + NADP+ + H2O <=> (2S,4S)-4-Hydroxy-2,3,4,5-tetrahydrodipicolinate + NADPH + H+ (R04199, EC 1.17.1.8). Catalysed by 4-hydroxy-tetrahydrodipicolinate reductase: dapB.
- L-Glutamine <=> Carbamoyl phosphate. 2 ATP + L-Glutamine + HCO3- + H2O <=> 2 ADP + Orthophosphate + L-Glutamate + Carbamoyl phosphate (R00575, EC 6.3.5.5). Catalysed by carbamoyl-phosphate synthase large subunit: carB (T8I65_09965).
- L-Citrulline <=> N-(L-Arginino)succinate. ATP + L-Citrulline + L-Aspartate <=> AMP + Diphosphate + N-(L-Arginino)succinate (R01954, EC 6.3.4.5). Catalysed by argininosuccinate synthase: argG (T8I65_05350).
- 3-Methyl-2-oxobutanoic acid <=> 2-Dehydropantoate. 5,10-Methylenetetrahydrofolate + 3-Methyl-2-oxobutanoic acid + H2O <=> Tetrahydrofolate + 2-Dehydropantoate (R01226, EC 2.1.2.11). Catalysed by 3-methyl-2-oxobutanoate hydroxymethyltransferase: panB (T8I65_05430).
- L-Aspartate <=> beta-Alanine. L-Aspartate <=> beta-Alanine + CO2 (R00489, EC 4.1.1.11). Catalysed by aspartate 1-decarboxylase: panD (T8I65_15085).
- L-Aspartate 4-semialdehyde <=> L-Homoserine. L-Homoserine + NAD+ <=> L-Aspartate 4-semialdehyde + NADH + H+ (R01773, EC 1.1.1.3). Catalysed by bifunctional aspartokinase / homoserine dehydrogenase 1: thrA.
- L-Aspartate 4-semialdehyde <=> L-Homoserine. L-Homoserine + NADP+ <=> L-Aspartate 4-semialdehyde + NADPH + H+ (R01775, EC 1.1.1.3). Catalysed by bifunctional aspartokinase / homoserine dehydrogenase 1: thrA.
- Phenylpyruvate <=> L-Phenylalanine. L-Phenylalanine + 2-Oxoglutarate <=> Phenylpyruvate + L-Glutamate (R00694, EC 2.6.1.9). Catalysed by histidinol-phosphate aminotransferase: hisC.
- Acetyl-CoA <=> Malonyl-CoA. ATP + Acetyl-CoA + HCO3- <=> ADP + Orthophosphate + Malonyl-CoA (R00742, EC 6.4.1.2). Catalysed by acetyl-CoA carboxylase, biotin carboxylase subunit: accC (T8I65_00245); acetyl-CoA carboxylase carboxyl transferase subunit beta: accD (T8I65_12745).
- Acetate <=> Acetyl-CoA. ATP + Acetate + CoA <=> AMP + Diphosphate + Acetyl-CoA (R00235, EC 6.2.1.1). Catalysed by acetyl-CoA synthetase: acs (T8I65_06620).
- Pyruvate <=> Phosphoenolpyruvate. ATP + Pyruvate <=> ADP + Phosphoenolpyruvate (R00200, EC 2.7.1.40). Catalysed by pyruvate kinase: pyk (T8I65_00050).
- Pyruvate <=> Acetyl-CoA. Pyruvate + CoA + NAD+ <=> Acetyl-CoA + CO2 + NADH + H+ (R00209, EC 1.2.1.104). Catalysed by dihydrolipoyl dehydrogenase: lpdA.
- L-Tyrosine <=> 3-(4-Hydroxyphenyl)pyruvate. L-Tyrosine + 2-Oxoglutarate <=> 3-(4-Hydroxyphenyl)pyruvate + L-Glutamate (R00734, EC 2.6.1.9). Catalysed by histidinol-phosphate aminotransferase: hisC.
- 2-Oxoglutarate <=> Succinyl-CoA. 2-Oxoglutarate + CoA + NAD+ <=> Succinyl-CoA + CO2 + NADH + H+ (R08549, EC 1.2.1.105). Catalysed by dihydrolipoyl dehydrogenase: lpdA.
- L-Serine <=> Pyruvate. L-Serine <=> Pyruvate + Ammonia (R00220, EC 4.3.1.19). Catalysed by threonine dehydratase: ilvA (T8I65_05340).
- Ammonia <=> L-Glutamine. L-Glutamine + H2O <=> L-Glutamate + Ammonia (R00256, EC 6.3.5.5). Catalysed by carbamoyl-phosphate synthase large subunit: carB.
- D-Fructose 1,6-bisphosphate <=> Glycerone phosphate + D-Glyceraldehyde 3-phosphate (R01068, EC 4.1.2.13). Catalysed by fructose-bisphosphate aldolase, class II: fbaA (T8I65_12740).
- D-Glyceraldehyde 3-phosphate + Sedoheptulose 7-phosphate <=> D-Erythrose 4-phosphate + D-Fructose 6-phosphate. Sedoheptulose 7-phosphate + D-Glyceraldehyde 3-phosphate <=> D-Erythrose 4-phosphate + D-Fructose 6-phosphate (R08575, EC 2.2.1.2). Catalysed by transaldolase: fsa (T8I65_04725).
- 2-Oxoadipate <=> Glutaryl-CoA. 2-Oxoadipate + CoA + NAD+ <=> Glutaryl-CoA + CO2 + NADH + H+ (R01933, EC 1.2.1.-). Catalysed by dihydrolipoyl dehydrogenase: lpdA.
- (S)-Malate <=> Fumarate. (S)-Malate <=> Fumarate + H2O (R01082, EC 4.2.1.2). Catalysed by fumarate hydratase, class II: fumC (T8I65_07135).
- Succinate <=> Succinyl-CoA. ATP + Succinate + CoA <=> ADP + Orthophosphate + Succinyl-CoA (R00405, EC 6.2.1.5). Catalysed by succinyl-CoA synthetase alpha subunit: sucD (T8I65_07335); succinyl-CoA synthetase beta subunit: sucC (T8I65_11400).
- L-Threonine <=> 2-Oxobutanoate. L-Threonine <=> 2-Oxobutanoate + Ammonia (R00996, EC 4.3.1.19). Catalysed by threonine dehydratase: ilvA.
- Sulfate <=> Adenylyl sulfate. ATP + Sulfate <=> Diphosphate + Adenylyl sulfate (R00529, EC 2.7.7.4). Catalysed by sulfate adenylyltransferase subunit 2: cysD (T8I65_13035).
- 5'-Phosphoribosyl-N-formylglycinamide <=> 2-(Formamido)-N1-(5'-phosphoribosyl)acetamidine. ATP + 5'-Phosphoribosyl-N-formylglycinamide + L-Glutamine + H2O <=> ADP + Orthophosphate + 2-(Formamido)-N1-(5'-phosphoribosyl)acetamidine + L-Glutamate (R04463, EC 6.3.5.3). Catalysed by phosphoribosylformylglycinamidine synthase: purL (T8I65_10065).
- Enzyme N6-(dihydrolipoyl)lysine + NAD+ <=> Enzyme N6-(lipoyl)lysine + NADH + H+ (R07618, EC 1.8.1.4). Catalysed by dihydrolipoyl dehydrogenase: lpdA.
